L-lysine biosynthesis II in an organism or community that the file does not name
Subsystem of Generated by homology with MetaCyc database (JunGeng/Microbiota-D3), a genome-scale metabolic model of an organism or community that the file does not name. It holds 6 reactions and 6 genes.

- L-aspartate 4-semialdehyde + pyruvate => (2S,4S)-4-hydroxy-2,3,4,5-tetrahydrodipicolinate + H+ + H2O in the system. 4-hydroxy-tetrahydrodipicolinate synthase (EC 4.3.3.7), encoded by WP_041688721.1. PMID 20503968.
- (2S,4S)-4-hydroxy-2,3,4,5-tetrahydrodipicolinate + NADH-P-OR-NOP + H+ => (S)-2,3,4,5-tetrahydrodipicolinate + NAD(P)+ + H2O in the system. 4-hydroxy-tetrahydrodipicolinate reductase (EC 1.17.1.8), encoded by WP_041688219.1. PMID 4378965.
- L,L-diaminopimelate <=> meso-diaminopimelate in the system. diaminopimelate epimerase (EC 5.1.1.7), encoded by WP_041687923.1.
- meso-diaminopimelate + H+ => CO2 + L-lysine in the system. diaminopimelate decarboxylase (EC 4.1.1.20), encoded by WP_012739187.1.
- ATP + L-aspartate => ADP + L-aspartyl-4-phosphate in the system. aspartate kinase;aspartokinase (EC 2.7.2.4), encoded by WP_012738644.1.
- L-aspartate 4-semialdehyde + NADP+ + phosphate <=> L-aspartyl-4-phosphate + NADPH + H+ in the system. aspartate semialdehyde dehydrogenase;aspartate-beta-semialdehyde dehydrogenase;aspartate-semialdehyde dehydrogenase (EC 1.2.1.11), encoded by WP_012739480.1.